SRR9206269.asm1 (Gibbons-Lab/2021_microbiome_course_data): Nucleotide Metabolism
Organism: an organism or community that the file does not name
46 reactions and 18 genes.
The model file names no subsystems; reactions are grouped by the subsystem or pathway that their identifiers have in BiGG, VMH, KEGG or MetaCyc, so a group may be only a fragment of its pathway.

- AMP + Inorganic triphosphate <=> ADP + Diphosphate in the cytosol. Adenylate kinase (Inorganic triphosphate) (EC 2.7.4.3), encoded by k141_42_272. MetaNetX MNXR95451.
- AMP + Inorganic triphosphate <=> ADP + Diphosphate in the cytosol. Adenylate kinase (Inorganic triphosphate), encoded by k141_42_272.
- 5-amino-1-(5-phospho-D-ribosyl)imidazole + ATP + Bicarbonate => 5-amino-1-(5-phospho-D-ribosyl)imidazole-4-carboxylate + ADP + H+ + Phosphate in the cytosol. NCAIR synthetase and NCAIR mutase, encoded by k141_13_13 and k141_13_14.
- L-Aspartate + Carbamoyl phosphate => N-Carbamoyl-L-aspartate + H+ + Phosphate in the cytosol. Aspartate carbamoyltransferase, encoded by k141_70_3.
- Cytidine + DTTP <=> CMP + DTDP + H+ in the cytosol. DTTP cytidine 5'-phosphotransferase, encoded by k141_58_32.
- CMP + H2O + H+ => Ammonium + UMP in the cytosol. CMP deaminase (EC 3.5.4.12), encoded by k141_73_117. MetaNetX MNXR96803.
- ATP + Ammonium + UTP => ADP + CTP + 2 H+ + Phosphate in the cytosol. CTP synthase  NH3 (EC 6.3.4.2), encoded by k141_7_67. Rhea 16597, 16598; KEGG R00571; MetaNetX MNXR96944.
- ATP + Cytidine => ADP + CMP + H+ in the cytosol. Cytidine kinase (ATP), encoded by k141_58_32.
- Cytidine + GTP => CMP + GDP + H+ in the cytosol. Cytidine kinase (GTP), encoded by k141_58_32.
- Cytidine + DGTP <=> CMP + DGDP + H+ in the cytosol. Cytidylate kinase (dCMP,dGTP), encoded by k141_58_32.
- Cytidine + DATP => CMP + DADP + H+ in the cytosol. DATP cytidine 5'-phosphotransferase, encoded by k141_58_32.
- ATP + Deoxyadenosine => ADP + DAMP + H+ in the cytosol. Deoxyadenosine kinase, encoded by k141_7_38.
- DATP + Uridine => DADP + UMP + H+ in the cytosol. DATP uridine 5'-phosphotransferase, encoded by k141_58_32.
- Cytidine + DCTP => CMP + DCDP + H+ in the cytosol. DCTP cytidine 5'-phosphotransferase, encoded by k141_58_32.
- ATP + Deoxyguanosine => ADP + DGMP + H+ in the cytosol. ATP deoxyguanosine 5'-phosphotransferase, encoded by k141_7_38.
- DGTP + Uridine => DGDP + UMP + H+ in the cytosol. DGTP uridine 5'-phosphotransferase, encoded by k141_58_32.
- (S)-Dihydroorotate + NAD+ => H+ + NADH + Orotate in the cytosol. Dihydoorotic acid dehydrogenase NAD, encoded by k141_70_150 or (k141_70_8 and k141_70_9).
- DTTP + Uridine => DTDP + UMP + H+ in the cytosol. DTTP uridine 5'-phosphotransferase, encoded by k141_58_32.
- Cytidine + DUTP => CMP + DUDP + H+ in the cytosol. DUTP cytidine 5'-phosphotransferase, encoded by k141_58_32.
- DUTP + Uridine => DUDP + UMP + H+ in the cytosol. DUTP uridine 5'-phosphotransferase, encoded by k141_58_32.
- ATP + L-Glutamate + TRNA (Glu) => AMP + L-Glutamyl-tRNA(Glu) + Diphosphate in the cytosol. Glutamyl-tRNA synthetase, encoded by k141_73_4.
- 5-Methylcytosine + H2O + H+ => Ammonium + Thymine in the cytosol. 5-Methylcytosine aminohydrolase (EC 3.5.4.1), encoded by k141_62_35. Rhea 30759, 30760; KEGG R01411; MetaNetX MNXR101425.
- DITP(4-) + H2O => DIMP C10H12N4O7P + Diphosphate + H+ in the cytosol. Nucleoside triphosphate pyrophosphorylase (ditp), encoded by k141_50_89.
- H2O + XTP => Diphosphate + Xanthosine 5'-phosphate + H+ in the cytosol. Nucleoside triphosphate pyrophosphorylase (xtp), encoded by k141_50_89.
- DGTP + H2O => DGMP + Diphosphate + H+ in the cytosol. Nucleoside triphosphate pyrophosphorylase (dgtp), encoded by k141_50_89.
- GTP + H2O => GMP + Diphosphate + H+ in the cytosol. Nucleoside triphosphate pyrophosphorylase (gtp), encoded by k141_50_89.
- H2O + UTP => Diphosphate + UMP + H+ in the cytosol. Nucleoside triphosphate pyrophosphorylase (utp), encoded by k141_50_89.
- H2O + ITP => IMP + Diphosphate + H+ in the cytosol. Nucleoside triphosphate pyrophosphorylase (itp), encoded by k141_50_89.
- Adenosine + Phosphate <=> Adenine + Alpha-D-Ribose 1-phosphate in the cytosol. Purine-nucleoside phosphorylase (Adenosine), encoded by k141_71_23.
- Deoxyadenosine + Phosphate <=> 2-Deoxy-D-ribose 1-phosphate + Adenine in the cytosol. Purine-nucleoside phosphorylase (Deoxyadenosine), encoded by k141_71_23.
- Deoxyuridine + Phosphate <=> 2-Deoxy-D-ribose 1-phosphate + Uracil in the cytosol. Deoxyuridine phosphorylase, encoded by k141_71_23.
- Deoxyguanosine + Phosphate <=> 2-Deoxy-D-ribose 1-phosphate + Guanine in the cytosol. Purine-nucleoside phosphorylase (Deoxyguanosine), encoded by k141_71_23.
- Deoxyinosine + Phosphate <=> 2-Deoxy-D-ribose 1-phosphate + Hypoxanthine in the cytosol. Purine-nucleoside phosphorylase (Deoxyinosine), encoded by k141_71_23.
- Inosine + Phosphate <=> Hypoxanthine + Alpha-D-Ribose 1-phosphate in the cytosol. Purine-nucleoside phosphorylase (Inosine), encoded by k141_71_23.
- Phosphate + Xanthosine <=> Alpha-D-Ribose 1-phosphate + Xanthine in the cytosol. Purine-nucleoside phosphorylase (Xanthosine), encoded by k141_71_23.
- Guanosine + Phosphate => Guanine + Alpha-D-Ribose 1-phosphate in the cytosol. Purine-nucleoside phosphorylase (Guanosine), encoded by k141_71_23.
- ATP + Thymidine => ADP + DTMP + H+ in the cytosol. Thymidine kinase (ATP:thymidine), encoded by k141_51_98.
- Cytidine + UTP => CMP + UDP + H+ in the cytosol. UTP cytidine 5'-phosphotransferase, encoded by k141_58_32.
- DCTP + Uridine => DCDP + UMP + H+ in the cytosol. DCTP uridine 5'-phosphotransferase, encoded by k141_58_32.
- Uridine + UTP => UDP + UMP + H+ in the cytosol. UTP uridine 5'-phosphotransferase, encoded by k141_58_32.
- ATP + Uridine => ADP + UMP + H+ in the cytosol. Uridine kinase (ATP:Uridine), encoded by k141_58_32.
- GTP + Uridine => GDP + UMP + H+ in the cytosol. Uridine kinase (GTP:Uridine), encoded by k141_58_32.
- ITP + Uridine => IDP + UMP + H+ in the cytosol. Uridine kinase (ITP:Uridine), encoded by k141_58_32.
- Cytidine + ITP => CMP + IDP + H+ in the cytosol. ITP cytidine 5'-phosphotransferase, encoded by k141_51_43.
- ATP + Deoxyuridine => ADP + DUMP + H+ in the cytosol. Deoxyuridine kinase (ATP:Deoxyuridine), encoded by k141_51_98.
- DUMP + H2O => Deoxyuridine + Phosphate in the cytosol. 5'-nucleotidase (dUMP), encoded by k141_42_265 or k141_51_98.

Genes: k141_42_272, k141_13_13, k141_13_14, k141_70_3, k141_58_32, k141_73_117, k141_7_67, k141_7_38, k141_70_150, k141_70_8, k141_70_9, k141_51_98, k141_71_23, k141_73_4, k141_62_35, k141_42_265, k141_50_89, k141_51_43